Glycolysis / Gluconeogenesis in an organism or community that the file does not name
Subsystem of Model Exported from COBRA Toolbox (emilpaulitz/PCM), a genome-scale metabolic model of an organism or community that the file does not name. It holds 22 reactions and 12 genes.

1. rxn00544, EC 4.1.1.1
   ThPP, Thiamine pyrophosphate + Acetaldehyde + 0.447034 prot_standard => 2-(alpha-Hydroxyethyl)thiamine diphosphate  (chloroplast)
   KEGG R00755; MetaNetX MNXR102421
   Note: Evidence and GPR from Uniprot or BRENDA

2. Pyr kinase, EC 2.7.1.40
   Adenosine 5-diphosphate + Phosphoenolpyruvate + H+, proton + 0.00453314 prot_G00067 + 0.00471191 prot_G00668 => Adenosine 5-triphosphate + Pyruvate  (chloroplast)
   Genes: ATTanz_1_1G38840 and ATTanz_1_3G32170
   Rhea 18157, 18158; KEGG R00200; MetaNetX MNXR103371

3. ATP:pyruvate,water phosphotransferase, EC 2.7.9.2
   H2O, water + Adenosine 5-triphosphate + Pyruvate + 0.447034 prot_standard => Adenosine 5-monophosphate + Orthophosphate + Phosphoenolpyruvate + 2 H+, proton  (chloroplast)
   Rhea 11364, 11365; KEGG R00199; MetaNetX MNXR103140
   Note: Evidence and GPR from Uniprot or BRENDA

4. Pyr kinase, EC 2.7.1.40
   Adenosine 5-diphosphate + Phosphoenolpyruvate + H+, proton + 0.00471191 prot_G00668 + 0.00459929 prot_G01376 => Adenosine 5-triphosphate + Pyruvate  (chloroplast)
   Genes: ATTanz_1_3G32170 and ATTanz_1_5G52670
   Rhea 18157, 18158; KEGG R00200; MetaNetX MNXR103371

5. ATP:D-fructose-6-phosphate 1-phosphotransferase, EC 2.7.1.11
   Adenosine 5-triphosphate + H+, proton + D-Fructose 6-phosphate + 0.447477 prot_G00578 => Adenosine 5-diphosphate + Fructose 1,6-bisphosphate  (chloroplast)
   Genes: ATTanz_1_2G22440
   Rhea 16109, 16110; KEGG R00756; MetaNetX MNXR145952

6. ATP:D-fructose-6-phosphate 1-phosphotransferase, EC 2.7.1.11
   Adenosine 5-triphosphate + H+, proton + D-Fructose 6-phosphate + 0.226574 prot_G01427 => Adenosine 5-diphosphate + Fructose 1,6-bisphosphate  (chloroplast)
   Genes: ATTanz_1_5G61120
   Rhea 16109, 16110; KEGG R00756; MetaNetX MNXR145952

7. pyruvate:pyruvate acetaldehydetransferase (decarboxylating);, EC 2.2.1.6
   2 Pyruvate + H+, proton + 1.04191 prot_G00749 => 2-Acetolactate + CO2, carbon dioxide  (chloroplast)
   Genes: ATTanz_1_3G44440
   Rhea 25249, 25250; KEGG R00006; MetaNetX MNXR146819

8. 2-phospho-D-glycerate hydro-lyase (phosphoenolpyruvate-forming) (reversible), EC 4.2.1.11
   H2O, water + Phosphoenolpyruvate + 0.349452 prot_G00001 => 2-Phosphoglycerate  (chloroplast)
   Genes: ATTanz_1_1G65910
   Rhea 10164, 10165; KEGG R00658; MetaNetX MNXR97932

9. 2-phospho-D-glycerate hydro-lyase (phosphoenolpyruvate-forming), EC 4.2.1.11
   2-Phosphoglycerate + 0.0517645 prot_G00001 => H2O, water + Phosphoenolpyruvate  (chloroplast)
   Genes: ATTanz_1_1G65910
   Rhea 10164, 10165; KEGG R00658; MetaNetX MNXR97932

10. acetaldehyde:NAD+ oxidoreductase, EC 1.2.1.3, 1.2.1.5
   H2O, water + Acetaldehyde + NAD+ + 0.0696447 prot_Q8W033 => Acetate + NADH + 2 H+, proton  (chloroplast)
   Genes: At4g34240
   Rhea 25294, 25295; KEGG R00710; MetaNetX MNXR95749
   Note: Imported from aragem model, gpr from Uniprot

11. alpha-D-Glucose 1-phosphate 1,6-phosphomutase, EC 5.4.2.2
   2 H+, proton + Glucose 1-phosphate + 0.116714 prot_G01456 => alpha-D-Glucose 6-phosphate  (chloroplast)
   Genes: ATTanz_1_5G51580
   Rhea 23536, 23537; KEGG R00959; MetaNetX MNXR145963

12. alpha-D-Glucose 1-phosphate 1,6-phosphomutase (reversible), EC 5.4.2.2
   alpha-D-Glucose 6-phosphate + 0.0395889 prot_G01456 => 2 H+, proton + Glucose 1-phosphate  (chloroplast)
   Genes: ATTanz_1_5G51580
   Rhea 23536, 23537; KEGG R00959; MetaNetX MNXR145963

13. acetaldehyde:NADP+ oxidoreductase, EC 1.2.1.4, 1.2.1.5
   H2O, water + NADP+ + Acetaldehyde + 0.447034 prot_standard => Acetate + NADPH + 2 H+, proton  (chloroplast)
   Rhea 25298, 25299; KEGG R00711; MetaNetX MNXR95750
   Note: Imported from aragem model, gpr from Uniprot

14. D-glyceraldehyde 3-phosphate:NADP+ oxidoreductase, EC 1.2.1.9, 1.2.1.90
   H2O, water + NADP+ + Glyceraldehyde 3-phosphate + 0.447034 prot_standard => NADPH + 2 H+, proton + 3-Phosphoglycerate  (chloroplast)
   Rhea 14669, 14670; KEGG R01058; MetaNetX MNXR147145
   Note: Imported from aragem model, gpr from Uniprot

15. D-phosphoglycerate 2,3-phosphomutase (reversible), EC 5.4.2.11, 5.4.2.12
   3-Phosphoglycerate + 0.0163868 prot_G00140 => 2-Phosphoglycerate  (chloroplast)
   Genes: ATTanz_1_1G30420
   Rhea 15901, 15902; KEGG R01518; MetaNetX MNXR102547

16. D-phosphoglycerate 2,3-phosphomutase, EC 5.4.2.11, 5.4.2.12
   2-Phosphoglycerate + 0.00271406 prot_G00140 => 3-Phosphoglycerate  (chloroplast)
   Genes: ATTanz_1_1G30420
   Rhea 15901, 15902; KEGG R01518; MetaNetX MNXR102547

17. D-phosphoglycerate 2,3-phosphomutase (reversible), EC 5.4.2.11, 5.4.2.12
   3-Phosphoglycerate + 0.016358 prot_G00324 => 2-Phosphoglycerate  (chloroplast)
   Genes: ATTanz_1_1G69650
   Rhea 15901, 15902; KEGG R01518; MetaNetX MNXR102547

18. D-phosphoglycerate 2,3-phosphomutase, EC 5.4.2.11, 5.4.2.12
   2-Phosphoglycerate + 0.00270929 prot_G00324 => 3-Phosphoglycerate  (chloroplast)
   Genes: ATTanz_1_1G69650
   Rhea 15901, 15902; KEGG R01518; MetaNetX MNXR102547

19. D-glyceraldehyde-3-phosphate aldose-ketose-isomerase, EC 5.3.1.1
   Glyceraldehyde 3-phosphate + 0.00227774 prot_G00505 => glycerone phosphate  (chloroplast)
   Genes: ATTanz_1_2G21350
   Rhea 18585, 18586; KEGG R01015; MetaNetX MNXR146574

20. D-glyceraldehyde-3-phosphate aldose-ketose-isomerase (reversible), EC 5.3.1.1
   glycerone phosphate + 0.00711163 prot_G00505 => Glyceraldehyde 3-phosphate  (chloroplast)
   Genes: ATTanz_1_2G21350
   Rhea 18585, 18586; KEGG R01015; MetaNetX MNXR146574

21. D-glucose 1-epimerase, EC 5.1.3.3
   alpha-D-Glucose + 0.447034 prot_standard => beta-D-Glucose  (chloroplast)
   Rhea 10264, 10265; KEGG R01602; MetaNetX MNXR107082
   Note: Evidence and GPR from Uniprot or BRENDA

22. D-glucose 1-epimerase (reversible), EC 5.1.3.3
   beta-D-Glucose + 0.447034 prot_standard => alpha-D-Glucose  (chloroplast)
   Rhea 10264, 10265; KEGG R01602; MetaNetX MNXR107082
   Note: Evidence and GPR from Uniprot or BRENDA

Genes: ATTanz_1_1G38840, ATTanz_1_3G32170, ATTanz_1_5G52670, ATTanz_1_3G44440, ATTanz_1_1G65910, At4g34240, ATTanz_1_2G22440, ATTanz_1_5G61120, ATTanz_1_5G51580, ATTanz_1_2G21350, ATTanz_1_1G30420, ATTanz_1_1G69650